Nicotinate and nicotinamide metabolism - Chlamydia trachomatis E/11023
KEGG pathway ctg00760
Organism: Chlamydia trachomatis E/11023 (Prokaryotes > Bacteria > Chlamydiota > Chlamydia)
The steps and any description are KEGG's general ones. This genome's genes are matched to them by orthology.
Class: Metabolism > Metabolism of cofactors and vitamins

Reactions:
* Nicotinate D-ribonucleotide => Nicotinate D-ribonucleoside. Nicotinate D-ribonucleotide + H2O <=> Nicotinate D-ribonucleoside + Orthophosphate (R03346, EC 3.1.3.5). Catalysed by 5'/3'-nucleotidase: surE (E11023_01120).
* Nicotinamide D-ribonucleotide => Nicotinamide-beta-riboside. Nicotinamide D-ribonucleotide + H2O <=> Nicotinamide-beta-riboside + Orthophosphate (R02323, EC 3.1.3.5). Catalysed by 5'/3'-nucleotidase: surE.
